One subsystem of Path2Models BMID000000141269, a genome-scale metabolic model of Polymorphum gilvum (strain LMG 25793 / CGMCC 1.9160 / SL003B-26A1): 15 reactions and 30 genes.
The model assigns no subsystems; reactions are grouped by the KEGG pathway of their KEGG reaction, so a group may be only a fragment of its pathway. Arrows are two-way because the pipeline did not curate directions.

reaction | equation | compartment | EC | gene rule | PMID
O3-acetyl-L-serine:hydrogen-sulfide 2-amino-2-carboxyethyltransferase | acetate + L-cysteine zwitterion <=> O-acetyl-L-serine zwitterion + hydrogen sulfide | intracellular | 2.5.1.47, 2.5.1.49, 2.5.1.65, 4.2.99.8 | SL003B_0045 or SL003B_2014 or MetaCyc_GJ0L_46_MONOMER or MetaCyc_GJ0L_2045_MONOMER | -
acetyl-CoA:L-serine O-acetyltransferase | CoA + O-acetyl-L-serine zwitterion <=> acetyl-CoA(4-) + L-serine | intracellular | 2.3.1.30 | SL003B_1629 or MetaCyc_GJ0L_1651_MONOMER | -
O4-succinyl-L-homoserine:hydrogen sulfide S-(3-amino-3-carboxypropyl)transferase | O-succinyl-L-homoserinate(1-) + hydrogen sulfide <=> homocysteine zwitterion + succinate(2-) | intracellular | 2.5.1.-, 2.5.1.48, 4.2.99.9 | SL003B_3255 | -
Taurine, 2-oxoglutarate:O2 oxidoreductase (sulfite-forming) | CO(2) + ammonioacetaldehyde + succinate(2-) + HSO(3)(-) <=> 2-oxoglutarate + taurine + dioxygen | intracellular | 1.14.11.17 | SL003B_1416 or MetaCyc_GJ0L_1437_MONOMER | -
Sulfite:oxygen oxidoreductase | H2O + dioxygen + HSO(3)(-) <=> H(+) + hydrogen peroxide + sulfate | intracellular | 1.8.3.1 | MetaCyc_GJ0L_2741_MONOMER | -
ATP:sulfate adenylyltransferase | H(+) + ATP + sulfate <=> diphosphate(3-) + adenosine 5'-phosphosulfate | intracellular | 2.7.7.4 | SL003B_2708 or SL003B_2709 or SL003B_3045 or SL003B_3046 or MetaCyc_GJ0L_1428_MONOMER or MetaCyc_GJ0L_2748_MONOMER or MetaCyc_GJ0L_2749_MONOMER or MetaCyc_GJ0L_3086_MONOMER or MetaCyc_GJ0L_3087_MONOMER | -
ATP:adenylylsulfate 3'-phosphotransferase | H(+) + 3'-phosphoadenosine-5'-phosphosulfate + ADP <=> adenosine 5'-phosphosulfate + ATP | intracellular | 2.7.1.25 | SL003B_2708 or SL003B_3045 or SL003B_3047 or MetaCyc_GJ0L_2748_MONOMER or MetaCyc_GJ0L_3086_MONOMER | -
3'-Phospho-5'-adenylyl sulfate 3'-phosphohydrolase | H2O + 3'-phosphoadenosine-5'-phosphosulfate <=> adenosine 5'-phosphosulfate + phosphate | intracellular | 3.1.3.7 | SL003B_3047 or SL003B_2708 or SL003B_3045 | -
ADP:sulfate adenylyltransferase | H(+) + sulfate + ADP <=> adenosine 5'-phosphosulfate + phosphate | intracellular | 2.7.7.5 | SL003B_2708 or SL003B_2709 or SL003B_3045 or SL003B_3046 | -
Adenylylsulfate sulfohydrolase | H2O + adenosine 5'-phosphosulfate <=> 2 H(+) + AMP + sulfate | intracellular | 3.6.2.1 | SL003B_2708 or SL003B_2709 or SL003B_3045 or SL003B_3046 | -
hydrogen-sulfide:NADP+ oxidoreductase | 3 H2O + 3 NADP(+) + hydrogen sulfide <=> 3 H(+) + 3 NADPH + HSO(3)(-) | intracellular | 1.8.1.2, 1.8.2.2 | SL003B_2575 or SL003B_3532 or SL003B_4023 or MetaCyc_GJ0L_3578_MONOMER | -
adenosine 3',5'-bisphosphate,sulfite:oxidized-thioredoxin oxidoreductase (3'-phosphoadenosine-5'-phosphosulfate -forming) | H(+) + thioredoxin disulfide + adenosine 3',5'-bisphosphate + HSO(3)(-) <=> thioredoxin + 3'-phosphoadenosine-5'-phosphosulfate | intracellular | 1.8.4.8 | SL003B_3531 or MetaCyc_GJ0L_865_MONOMER or MetaCyc_GJ0L_3577_MONOMER | -
Hydrogen-sulfide:ferredoxin oxidoreductase | 8 H(+) + 3 reduced ferredoxin + HSO(3)(-) <=> 3 oxidized ferredoxin + 3 H2O + hydrogen sulfide | intracellular | 1.8.7.1 | SL003B_2575 or SL003B_3532 or SL003B_4023 | -
hydrogen-sulfide:acceptor oxidoreductase | 3 H2O + hydrogen sulfide + an oxidized electron acceptor <=> 6 H(+) + AH2 + HSO(3)(-) | intracellular | 1.8.99.1 | SL003B_2575 or SL003B_3532 or SL003B_4023 | -
thiosulfate:cyanide sulfurtranserase | H(+) + hydrogen cyanide + trioxidosulfanidosulfate(1-) <=> H(+) + isothiocyanic acid + HSO(3)(-) | intracellular | 2.8.1.1 | MetaCyc_GJ0L_1037_MONOMER or MetaCyc_GJ0L_2041_MONOMER or MetaCyc_GJ0L_2173_MONOMER | -

Genes: SL003B_2708, SL003B_2709, SL003B_3045, SL003B_3046, MetaCyc_GJ0L_1428_MONOMER, MetaCyc_GJ0L_2748_MONOMER, MetaCyc_GJ0L_2749_MONOMER, MetaCyc_GJ0L_3086_MONOMER, MetaCyc_GJ0L_3087_MONOMER, SL003B_3047, SL003B_3255, SL003B_0045, SL003B_2014, MetaCyc_GJ0L_46_MONOMER, MetaCyc_GJ0L_2045_MONOMER, SL003B_1629, MetaCyc_GJ0L_1651_MONOMER, SL003B_1416, MetaCyc_GJ0L_1437_MONOMER, SL003B_3531, MetaCyc_GJ0L_865_MONOMER, MetaCyc_GJ0L_3577_MONOMER, SL003B_2575, SL003B_3532, SL003B_4023, MetaCyc_GJ0L_3578_MONOMER, MetaCyc_GJ0L_1037_MONOMER, MetaCyc_GJ0L_2041_MONOMER, MetaCyc_GJ0L_2173_MONOMER, MetaCyc_GJ0L_2741_MONOMER

Subsystem: Sulfur metabolism